bin54.mdl (vicru93/Community-scale-metabolic-modelling-in-AD): Butanoate metabolism
Organism: an organism or community that the file does not name
3 reactions and 14 genes.
The model file names no subsystems; reactions are grouped by the subsystem or pathway that their identifiers have in BiGG, VMH, KEGG or MetaCyc, so a group may be only a fragment of its pathway.

1. rxn02527 (rxn02527_c0), EC 1.1.1.-
   NADH + H+ + Butanal -> NAD + n-Butanol  (cytosol)
   Genes: bin54.fa_assembly.RAST.CDS.625_mRNA and bin54.fa_assembly.RAST.CDS.625

2. Acetoacetate:CoA ligase (AMP-forming) (rxn00988_c0), EC 6.2.1.16
   ATP + CoA + Acetoacetate -> PPi + AMP + H+ + Acetoacetyl-CoA  (cytosol)
   Genes: bin54.fa_assembly.RAST.CDS.1690 and bin54.fa_assembly.RAST.CDS.1314 and bin54.fa_assembly.RAST.CDS.1690_mRNA and bin54.fa_assembly.RAST.CDS.595 and bin54.fa_assembly.RAST.CDS.1113_mRNA and bin54.fa_assembly.RAST.CDS.481_mRNA and bin54.fa_assembly.RAST.CDS.481 and bin54.fa_assembly.RAST.CDS.1113 and bin54.fa_assembly.RAST.CDS.595_mRNA and bin54.fa_assembly.RAST.CDS.1314_mRNA

3. (R,R)-Butane-2,3-diol:NAD+ oxidoreductase (rxn39373_c0), EC 1.1.1.4
   NAD + BDOH <-> NADH + H+ + (-)-acetoin  (cytosol)
   Genes: bin54.fa_assembly.RAST.CDS.546_mRNA and bin54.fa_assembly.RAST.CDS.546